One subsystem of Bifidobacterium_longum_MODEL (pavan-kumar-s/community_modelling), a genome-scale metabolic model of Bifidobacterium longum: 11 reactions and 10 genes.
The model file names no subsystems; reactions are grouped by the subsystem or pathway that their identifiers have in BiGG, VMH, KEGG or MetaCyc, so a group may be only a fragment of its pathway.

1. (R)-2,3-Dihydroxy-3-methylpentanoate:NADP+ oxidoreductase (isomerizing), EC 1.1.1.86
   NADP + 2,3-Dihydroxy-3-methylvalerate <=> NADPH + H+ + (R)-3-Hydroxy-3-methyl-2-oxopentanoate  (cytosol)
   Genes: Bifidobacterium_longum.CDS.2019 and Bifidobacterium_longum.CDS.2021

2. L-Valine:pyruvate aminotransferase, EC 2.6.1.66
   Pyruvate + L-Valine <=> L-Alanine + 3-Methyl-2-oxobutanoate  (cytosol)
   Genes: Bifidobacterium_longum.CDS.1424

3. acetyl-CoA:3-methyl-2-oxobutanoate C-acetyltransferase (thioester-hydrolysing, carboxymethyl-forming), EC 2.3.3.13, 4.1.3.12
   H2O + Acetyl-CoA + 3-Methyl-2-oxobutanoate => CoA + H+ + 2-Isopropylmalate  (cytosol)
   Genes: Bifidobacterium_longum.CDS.1973

4. 2-Isopropylmalate hydro-lyase, EC 4.2.1.33
   2-Isopropylmalate <=> H2O + 2-Isopropylmaleate  (cytosol)
   Genes: Bifidobacterium_longum.CDS.1672 or (Bifidobacterium_longum.CDS.1672 and Bifidobacterium_longum.CDS.1673) or Bifidobacterium_longum.CDS.1673

5. 3-Isopropylmalate hydro-lyase, EC 4.2.1.33
   3-Isopropylmalate <=> H2O + 2-Isopropylmaleate  (cytosol)
   Genes: Bifidobacterium_longum.CDS.1672 or (Bifidobacterium_longum.CDS.1672 and Bifidobacterium_longum.CDS.1673) or Bifidobacterium_longum.CDS.1673

6. 3-Isopropylmalate:NAD+ oxidoreductase, EC 1.1.1.85
   NAD + 3-Isopropylmalate <=> NADH + H+ + 2-isopropyl-3-oxosuccinate  (cytosol)
   Genes: Bifidobacterium_longum.CDS.42

7. 2-Oxo-4-methyl-3-carboxypentanoate decarboxylation
   H+ + 2-isopropyl-3-oxosuccinate => CO2 + 4MOP  (cytosol)

8. (R)-2,3-Dihydroxy-3-methylpentanoate hydro-lyase, EC 4.2.1.9
   2,3-Dihydroxy-3-methylvalerate => H2O + 3MOP  (cytosol)
   Genes: Bifidobacterium_longum.CDS.1372

9. (2R,3S)-3-methylmalate:NAD+ oxidoreductase, EC 1.1.1.85
   NADH + CO2 + 2-Oxobutyrate <=> NAD + D-erythro-3-Methylmalate  (cytosol)
   Genes: Bifidobacterium_longum.CDS.42

10. (R)-2,3-Dihydroxy-3-methylbutanoate:NADP+ oxidoreductase (isomerizing), EC 1.1.1.86
   NADP + 2,3-Dihydroxy-isovalerate <=> NADPH + H+ + 2-Oxo-3-hydroxyisovalerate  (cytosol)
   Genes: Bifidobacterium_longum.CDS.2019 and Bifidobacterium_longum.CDS.2021

11. pyruvate:2-oxobutanoate acetaldehydetransferase (decarboxylating), EC 2.2.1.6
   Pyruvate + H+ + 2-Oxobutyrate => CO2 + 2-Aceto-2-hydroxybutanoate  (cytosol)
   Genes: Bifidobacterium_longum.CDS.1802 or Bifidobacterium_longum.CDS.1803

Subsystem: Valine, leucine and isoleucine biosynthesis